Tryptophan metabolism in Escherichia coli str K 12 substr MDS42
Subsystem of AGORA2 Escherichia coli str K 12 substr MDS42, a genome-scale metabolic model of Escherichia coli str K 12 substr MDS42, version 2.01. It holds 11 reactions and 13 genes.

1. Acetyl Coenzyme A C-Acetyltransferase (ACACT1r), EC 2.3.1.9
   2 Acetyl-CoA ⇌ Acetoacetyl-CoA + CoA  (cytosol)
   Genes: (ECMDS42_RS09795 or ECMDS42_RS16805 or ECMDS42_RS09190) or (ECMDS42_RS09795 or ECMDS42_RS12045 or ECMDS42_RS09190 or ECMDS42_RS16805)
   Rhea 21039; KEGG R00238; MetaNetX MNXR95194

2. anthranilate synthase (ANS), EC 4.1.3.27
   chorismate + L-glutamine → anthranilate + L-glutamate + H+ + Pyruvate  (cytosol)
   Genes: 1110693.3.1055_2_5.peg or 1110693.3.1056_1.peg
   MetaNetX MNXR32743

3. anthranilate phosphoribosyltransferase (ANPRT), EC 2.4.2.18
   anthranilate + 5-Phospho-alpha-D-ribose 1-diphosphate → Diphosphate + N-(5-Phospho-D-ribosyl)anthranilate  (cytosol)
   Genes: 1110693.3.1055_2_5.peg
   MetaNetX MNXR68365

4. phosphoribosylanthranilate isomerase (PRAI), EC 5.3.1.24
   N-(5-Phospho-D-ribosyl)anthranilate ⇌ 1-(2-Carboxyphenylamino)-1-deoxy-D-ribulose 5-phosphate  (cytosol)
   Genes: 1110693.3.1054_9_6.peg
   MetaNetX MNXR4422

5. indole-3-glycerol-phosphate synthase (IGPS), EC 4.1.1.48
   1-(2-Carboxyphenylamino)-1-deoxy-D-ribulose 5-phosphate + H+ → C-(3-Indolyl)-glycerol 3-phosphate + CO2 + H2O  (cytosol)
   Genes: 1110693.3.1054_9_6.peg
   MetaNetX MNXR3091

6. tryptophan synthase (indoleglycerol phosphate) (TRPS1), EC 4.2.1.20
   C-(3-Indolyl)-glycerol 3-phosphate + L-serine → Glyceraldehyde 3-phosphate + H2O + L-tryptophan  (cytosol)
   Genes: 1110693.3.1052_10.peg or 1110693.3.1053_11.peg
   MetaNetX MNXR7565

7. (1S,2R)-1-C-(indol-3-yl)glycerol 3-phosphate (TRPS3r), EC 4.2.1.20
   C-(3-Indolyl)-glycerol 3-phosphate ⇌ Glyceraldehyde 3-phosphate + Indole  (cytosol)
   Genes: ECMDS42_RS05415 and ECMDS42_RS05420
   MetaNetX MNXR9546

8. tryptophan synthase (indole) (TRPS2), EC 4.2.1.122, 4.2.1.20
   Indole + L-serine → H2O + L-tryptophan  (cytosol)
   Genes: ECMDS42_RS05420 and ECMDS42_RS05415

9. Tryptophan 2-monooxygenase (L_TRPCOO), EC 1.13.12.3
   O2 + L-tryptophan → CO2 + H2O + Indole-3-acetamide  (cytosol)
   MetaNetX MNXR7538

10. Tryptophanase (L-tryptophan) irreversible (TRPAS2i)
   H2O + L-tryptophan → Indole + Ammonium + Pyruvate  (cytosol)

11. anthranilate synthase 2 (ANS2), EC 4.1.3.27
   chorismate + Ammonium → anthranilate + H2O + H+ + Pyruvate  (cytosol)
   Genes: ECMDS42_RS05435 and ECMDS42_RS05430
   MetaNetX MNXR81688